One subsystem of Model Exported from COBRA Toolbox (hongzhonglu/yeast_GEM_multi_omics_analysis), a genome-scale metabolic model of Saccharomyces cerevisiae S288C: 15 reactions and 13 genes.

- 3-methyl-2-oxobutanoate + H+ -> carbon dioxide + isobutyraldehyde in the cytoplasm. 3-methyl-2-oxobutanoate decarboxylase, encoded by PDC6 [YGR087C] or PDC1 [YLR044C] or PDC5 [YLR134W].
- H+ + isobutyraldehyde + NADH -> isobutanol + NAD in the cytoplasm. aldehyde dehydrogenase (isobutyl alcohol, NAD), encoded by ADH5 [YBR145W] or SFA1 [YDL168W] or ADH1 [YOL086C].
- H+ + isobutyraldehyde + NADPH -> isobutanol + NADP(+) in the cytoplasm. aldehyde dehydrogenase (isobutyl alcohol, NADP), encoded by ADH7 [YCR105W] or ADH6 [YMR318C].
- (S)-3-methyl-2-oxopentanoate + H+ -> 2-methylbutanal + carbon dioxide in the cytoplasm. 3-methyl-2-oxopentanoate decarboxylase, encoded by THI3 [YDL080C] or PDC6 [YGR087C] or PDC1 [YLR044C] or PDC5 [YLR134W].
- 2-methylbutanal + H+ + NADH -> 2-methylbutanol + NAD in the cytoplasm. aldehyde dehydrogenase (2-methylbutanol, NAD), encoded by ADH5 [YBR145W] or SFA1 [YDL168W] or ADH1 [YOL086C].
- 2-methylbutanal + H+ + NADPH -> 2-methylbutanol + NADP(+) in the cytoplasm. aldehyde dehydrogenase (2-methylbutanol, NADP), encoded by ADH7 [YCR105W] or YPR1 [YDR368W] or ADH6 [YMR318C].
- 4-methyl-2-oxopentanoate + H+ -> 3-methylbutanal + carbon dioxide in the cytoplasm. 4-methyl-2-oxopentanoate decarboxylase, encoded by THI3 [YDL080C]. MetaNetX ID curated (PR #220)
- 3-methylbutanal + H+ + NADH -> isoamylol + NAD in the cytoplasm. aldehyde dehydrogenase (isoamyl alcohol, NAD), encoded by ADH5 [YBR145W] or SFA1 [YDL168W] or ADH1 [YOL086C]. MetaNetX ID curated (PR #220)
- 3-methylbutanal + H+ + NADPH -> isoamylol + NADP(+) in the cytoplasm. aldehyde dehydrogenase (isoamyl alcohol, NADP), encoded by ADH7 [YCR105W] or ADH6 [YMR318C]. MetaNetX ID curated (PR #220)
- 2-methylbutanal + H+ + NADH -> 2-methylbutanol + NAD in the cytoplasm. aldehyde dehydrogenase (2-methylbutanol, NAD), encoded by ADH4 [YGL256W] or ADH3 [YMR083W].
- 3-methylbutanal + H+ + NADH -> isoamylol + NAD in the cytoplasm. aldehyde dehydrogenase (isoamyl alcohol, NAD), encoded by ADH4 [YGL256W] or ADH3 [YMR083W]. MetaNetX ID curated (PR #220)
- H+ + isobutyraldehyde + NADH -> isobutanol + NAD in the cytoplasm. aldehyde dehydrogenase (isobutyl alcohol, NAD), encoded by ADH4 [YGL256W] or ADH3 [YMR083W].
- ethyl acetate + H2O -> acetate + ethanol + H+ in the cytoplasm. ethyl acetate-hydrolyzing esterase, encoded by IAH1 [YOR126C].
- H2O + isoamyl acetate -> acetate + H+ + isoamylol in the cytoplasm. isoamyl acetate-hydrolyzing esterase, encoded by IAH1 [YOR126C].
- H2O + isobutyl acetate -> acetate + H+ + isobutanol in the cytoplasm. isobutyl acetate-hydrolyzing esterase, encoded by IAH1 [YOR126C].

Subsystem: Complex alcohol metabolism